Carotenoid biosynthesis - Mycobacterium marinum E11
KEGG pathway mmae00906
Organism: Mycobacterium marinum E11 (Prokaryotes > Bacteria > Actinomycetota > Mycobacterium)
Genes are placed on KEGG's reference pathway by orthology. The organism may not use every step.
Class: Metabolism > Metabolism of terpenoids and polyketides

[Lycopene biosynthesis, geranylgeranyl-PP => lycopene (module M00097, complete in this genome)]
1. Geranylgeranyl diphosphate => Prephytoene diphosphate. 2 Geranylgeranyl diphosphate <=> Diphosphate + Prephytoene diphosphate (R02065, EC 2.5.1.32). Catalysed by 15-cis-phytoene synthase: crtB (MMARE11_46370).
2. Prephytoene diphosphate => 15-cis-Phytoene. Prephytoene diphosphate <=> Diphosphate + 15-cis-Phytoene (R04218, EC 2.5.1.32). Catalysed by 15-cis-phytoene synthase: crtB.
3. 15-cis-Phytoene => 15,9'-dicis-Phytofluene. Reaction R09653. No gene is listed for this step.
4. 15,9'-dicis-Phytofluene => 9,15,9'-tricis-zeta-Carotene. Reaction R09654. No gene is listed for this step.
5. 9,15,9'-tricis-zeta-Carotene => 9,9'-dicis-zeta-Carotene. Reaction R09655. No gene is listed for this step.
6. 9,9'-dicis-zeta-Carotene => 7,9,9'-tricis-Neurosporene. Reaction R09656. No gene is listed for this step.
7. 7,9,9'-tricis-Neurosporene => 7,9,7',9'-tetracis-Lycopene. Reaction R09658. No gene is listed for this step.
8. 7,9,7',9'-tetracis-Lycopene => Lycopene. Reaction R07512. No gene is listed for this step.
9. From the product of step 2: 15-cis-Phytoene => all-trans-Phytofluene. 15-cis-Phytoene + Acceptor <=> all-trans-Phytofluene + Reduced acceptor (R09692, EC 1.3.99.28, 1.3.99.29, 1.3.99.31). Catalysed by phytoene desaturase: crtI (MMARE11_46360).
10. all-trans-Phytofluene => all-trans-zeta-Carotene. all-trans-Phytofluene + Acceptor <=> all-trans-zeta-Carotene + Reduced acceptor (R04787, EC 1.3.99.28, 1.3.99.29, 1.3.99.31). Catalysed by phytoene desaturase: crtI.
11. all-trans-zeta-Carotene => all-trans-Neurosporene. all-trans-zeta-Carotene + Reduced acceptor + Oxygen <=> all-trans-Neurosporene + 2 H2O + Acceptor (R04798, EC 1.3.99.26, 1.3.99.28, 1.3.99.31). Catalysed by phytoene desaturase: crtI.
12. all-trans-Neurosporene => Lycopene. all-trans-Neurosporene + Reduced acceptor + Oxygen <=> Lycopene + Acceptor + 2 H2O (R04800, EC 1.3.99.26, 1.3.99.31). Catalysed by phytoene desaturase: crtI.

[Further reactions]
  Prephytoene diphosphate => 15-cis-Phytoene. Prephytoene diphosphate <=> all-trans-Phytoene + Diphosphate (R07270, EC 2.5.1.32). Catalysed by 15-cis-phytoene synthase: crtB.

[Compounds on the reference map, across all species]
Geranylgeranyl diphosphate; trans,trans-Farnesyl diphosphate; beta-Carotene; Prephytoene diphosphate; Presqualene diphosphate; all-trans-Phytoene; all-trans-Phytofluene; 15-cis-Phytoene; all-trans-zeta-Carotene; all-trans-Neurosporene; Lycopene; alpha-Carotene; beta-Zeacarotene; gamma-Carotene; Abscisate; Zeaxanthin; Antheraxanthin; Astaxanthin; Canthaxanthin; Capsanthin; Capsorubin; delta-Carotene; Zeinoxanthin; beta-Cryptoxanthin; Echinenone; Lutein; Neoxanthin; Neurosporaxanthin; Torulene; Violaxanthin; Strigol; Phaseic acid; 9'-cis-Neoxanthin; 9-cis-Violaxanthin; Xanthoxin; Xanthoxic acid; Abscisic aldehyde; Abscisic alcohol; 8'-Hydroxyabscisate; 9,9'-dicis-zeta-Carotene; 7,9,7',9'-tetracis-Lycopene; 1'-Hydroxy-gamma-carotene; 1'-Hydroxytorulene; 1'-Hydroxy-gamma-carotene glucoside; 1'-Hydroxy-gamma-carotene glucoside ester; 3,4-Dehydrolycopene; 3,4-Dehydrorhodopin; Anhydrorhodovibrin; Rhodovibrin; Hydroxyspirilloxanthin; Spirilloxanthin; 2-Ketospirilloxanthin; 2,2'-Diketospirilloxanthin; 3,4-Dihydroanhydrorhodovibrin; 3',4'-Dihydrorhodovibrin; 3,4,3',4'-Tetrahydrospirilloxanthin; Chloroxanthin; 3,4-Dihydrospheroidene; Demethylspheroidene; Spheroidene; Hydroxyspheroidene; Spheroidenone; Hydroxyspheroidenone; Chlorobactene; Hydroxychlorobactene; Hydroxychlorobactene glucoside; Hydroxychlorobactene glucoside ester; (2'S)-Deoxymyxol 2'-(2,4-di-O-methyl-alpha-L-fucoside); (3R,2'S)-Myxol 2'-(2,4-di-O-methyl-alpha-L-fucoside); (2'S)-Deoxymyxol 2'-alpha-L-fucoside; (3R,2'S)-Myxol 2'-alpha-L-fucoside; (3S,2'S)-4-Ketomyxol 2'-alpha-L-fucoside; Isorenieratene; 3'-Hydroxyechinenone; 3-Hydroxyechinenone; Phoenicoxanthin; Adonixanthin; Zeaxanthin diglucoside; Abscisic acid glucose ester; Dihydrophaseic acid; alpha-Cryptoxanthin; Thermocryptoxanthin; Thermozeaxanthin; Thermobiszeaxanthin; 4,4'-Diapophytoene; 4,4'-Diaponeurosporene; 4,4'-Diaponeurosporenic acid; Glucosyl-4,4'-diaponeurosporenoate; Staphyloxanthin; Rhodopinal; Rhodopinal glucoside; (2S,2'S)-Oscillol; (2S,2'S)-Oscillol 2,2'-di(alpha-L-fucoside); epsilon-Carotene; R.g.-Keto I; R.g.-Keto III; Thiothece-474; Okenone; Caloxanthin; Nostoxanthin; 7,8-Dihydro-beta-carotene; beta-Isorenieratene; Astaxanthin diester; Strigolactone ABC-rings; 5-Deoxystrigol; 7,9,9'-tricis-Neurosporene; 9,15,9'-tricis-zeta-Carotene; 15,9'-dicis-Phytofluene; 1-Hydroxy-1,2-dihydrolycopene; 4,4'-Diapolycopene; 4,4'-Diapolycopenedial; 4'-Apo-beta,psi-caroten-4'-al; 9-cis-beta-Carotene; 9-cis-10'-Apo-beta-carotenal; Carlactone; 4,4'-Diapolycopene-4,4'-dioate; Dihydroisopentenyldehydrorhodopin; Isopentenyldehydrorhodopin; Dihydrobisanhydrobacterioruberin; 1'-Hydroxy-1',2'-dihydro-beta,psi-caroten-4'-one; Bisanhydrobacterioruberin; Monoanhydrobacterioruberin; Bacterioruberin

[Modules complete in this genome]
  Lycopene biosynthesis, geranylgeranyl-PP => lycopene (M00097)

[Related pathways]
  Terpenoid backbone biosynthesis
